One subsystem of AGORA2 Peptoniphilus lacrimalis DSM 7455, a genome-scale metabolic model of Peptoniphilus lacrimalis DSM 7455, version 2.01: 6 reactions and 1 gene.
Reactions are grouped by the subsystem they have in other AGORA2 strains.

- ATP + Cobinamide + H+ ⇌ Adenosyl cobinamide + triphosphate(5-) in the cytoplasm. Cobinamide adenyltransferase (EC 2.5.1.17), no gene assigned.
- Adenosyl cobinamide + ATP → Adenosyl cobinamide phosphate + ADP + H+ in the cytoplasm. Adenosyl cobinamide kinase (EC 2.7.1.156), no gene assigned.
- Adenosyl cobinamide phosphate + GTP + H+ → Adenosine-GDP-cobinamide + Diphosphate in the cytoplasm. Adenosyl cobinamide phosphate guanyltransferase (EC 2.7.1.156), no gene assigned.
- Adenosine-GDP-cobinamide + N1-(alpha-D-ribosyl)-5,6-dimethylbenzimidazole → Adenosylcobalamin + GMP + H+ in the cytoplasm. Adenosylcobalamin 5-phosphate synthase (EC 3.1.3.73), no gene assigned.
- N1-(5-Phospho-alpha-D-ribosyl)-5,6-dimethylbenzimidazole + H2O → phosphate + N1-(alpha-D-ribosyl)-5,6-dimethylbenzimidazole in the cytoplasm. alpha-ribazole 5-phosphate phosphatase (EC 3.1.3.-), no gene assigned.
- H+ + L-Threonine O-3-phosphate → D-1-Aminopropan-2-ol O-phosphate + CO2 in the cytoplasm. threonine-phosphate decarboxylase (EC 4.1.1.81), encoded by 1122949.3.1614.peg.

Subsystem: Vitamin B12 metabolism